Urea cycle and metabolism of amino groups in Acinetobacter baumannii strain 470.2917
Subsystem of iCN718 strain model 470.2917, a genome-scale metabolic model of Acinetobacter baumannii strain 470.2917. It holds 20 reactions and 24 genes.

1. Glutamate 5-kinase, EC 2.7.2.11
   ATP C10H12N5O13P3 + L-Glutamate => ADP C10H12N5O10P2 + L-Glutamate 5-phosphate  (cytosol)
   Genes: ABAYE0962

2. Glutamate-5-semialdehyde dehydrogenase, EC 1.2.1.41
   L-Glutamate 5-phosphate + H+ + NADPH => L-Glutamate 5-semialdehyde + NADP+ + Phosphate  (cytosol)
   Genes: ABAYE3276

3. L-glutamate 5-semialdehyde dehydratase (spontaneous)
   L-Glutamate 5-semialdehyde <=> 1-Pyrroline-5-carboxylate + H2O + H+  (cytosol)

4. Pyrroline-5-carboxylate reductase, EC 1.5.1.2
   1-Pyrroline-5-carboxylate + 2 H+ + NADPH <=> NADP+ + L-Proline  (cytosol)
   Genes: ABAYE2533 or ABAYE3151

5. Pyrroline-5-carboxylate reductase(nadh), EC 1.5.1.2, 1.5.99.8
   1-Pyrroline-5-carboxylate + 2 H+ + NADH => NAD+ + L-Proline  (cytosol)
   Genes: ABAYE2533 or ABAYE3151

6. N-acetylglutamate synthase, EC 2.3.1.1
   Acetyl-CoA + L-Glutamate => N-Acetyl-L-glutamate + CoA + H+  (cytosol)
   Genes: ABAYE3105 or ABAYE3839

7. Acetylglutamate kinase, EC 2.7.2.8
   N-Acetyl-L-glutamate + ATP C10H12N5O13P3 => N-Acetyl-L-glutamyl 5-phosphate + ADP C10H12N5O10P2  (cytosol)
   Genes: ABAYE2927

8. N-acetyl-g-glutamyl-phosphate reductase, EC 1.2.1.38
   N-Acetyl-L-glutamyl 5-phosphate + H+ + NADPH => N-Acetyl-L-glutamate 5-semialdehyde + NADP+ + Phosphate  (cytosol)
   Genes: ABAYE1653

9. Acetylornithine transaminase, EC 2.6.1.11
   N-Acetyl-L-glutamate 5-semialdehyde + L-Glutamate => N2-Acetyl-L-ornithine + 2-Oxoglutarate  (cytosol)
   Genes: ABAYE1625

10. Ornithine transacetylase, EC 2.3.1.35
   N2-Acetyl-L-ornithine + L-Glutamate <=> N-Acetyl-L-glutamate + Ornithine  (cytosol)
   Genes: ABAYE3105

11. Ornithine carbamoyltransferase, EC 2.1.3.3
   Carbamoyl phosphate + Ornithine => L-Citrulline + H+ + Phosphate  (cytosol)
   Genes: ABAYE1571

12. Argininosuccinate synthase, EC 6.3.4.5
   L-Aspartate + ATP C10H12N5O13P3 + L-Citrulline <=> AMP C10H12N5O7P + N(omega)-(L-Arginino)succinate + H+ + Diphosphate  (cytosol)
   Genes: ABAYE2641

13. Argininosuccinate lyase, EC 4.3.2.1
   N(omega)-(L-Arginino)succinate <=> L-Arginine + Fumarate  (cytosol)
   Genes: ABAYE3511

14. N4 AcetylaminobutanalNAD oxidoreductase, EC 1.2.1.3
   H2O + N4 Acetylaminobutanal C6H11NO2 + NAD+ <=> 4 Acetamidobutanoate C6H10NO3 + 2 H+ + NADH  (cytosol)
   Genes: ABAYE1028 or ABAYE1460 or ABAYE2837

15. 4-Aminobutyraldehyde:NAD+ oxidoreductase, EC 1.2.1, 1.2.1.3
   4-Aminobutanal + H2O + NADP+ <=> 4-Aminobutanoate + 2 H+ + NADPH  (cytosol)
   Genes: ABAYE1028 or ABAYE1460 or ABAYE2837

16. Alpha-Aminobutyryl histidine hydrolase, EC 3.4.13.18, 3.4.13.20, 3.4.13.3
   4-Aminobutanoate + L-Histidine <=> H2O + Homocarnosine  (cytosol)
   Genes: ABAYE1209

17. Methylthioadenosine nucleosidase, EC 3.2.2.16, 3.2.2.9
   5-Methylthioadenosine + H2O <=> 5-Methylthio-D-ribose + Adenine  (cytosol)
   Genes: ABAYE3028 or ABAYE3846

18. GUANIDINOBUTANAMIDE-NH3-RXN, EC 3.5.1.4
   4 Guanidinobutanamide C5H13N4O + H2O <=> 4 Guanidinobutanoate C5H11N3O2 + Ammonium  (cytosol)
   Genes: ABAYE1700 or ABAYE2422

19. Urease, EC 3.5.1.5
   H2O + 2 H+ + Urea CH4N2O <=> CO2 + 2 Ammonium  (cytosol)
   Genes: ABAYE2776 and ABAYE2777 and ABAYE2778

20. Allophanate hydrolase, EC 3.5.1.54
   Allophanate C2H3N2O3 + H2O + 3 H+ <=> 2 CO2 + 2 Ammonium  (cytosol)
   Genes: ABAYE2439